C5-Branched dibasic acid metabolism - Escherichia coli O127:H6 E2348/69 (EPEC)
KEGG pathway ecg00660
Organism: Escherichia coli O127:H6 E2348/69 (EPEC) (Prokaryotes > Bacteria > Enterobacteria > Escherichia)
The steps and any description are KEGG's general ones. This genome's genes are matched to them by orthology.
Class: Metabolism > Carbohydrate metabolism

Isoleucine biosynthesis, pyruvate => 2-oxobutanoate (module M00535, partly present):
(1) Pyruvate => (R)-2-Methylmalate. Reaction R07399. No gene is listed for this step.
(2) (R)-2-Methylmalate <=> 2-Methylmaleate. (R)-2-Methylmalate <=> 2-Methylmaleate + H2O (R03896, EC 4.2.1.35). Catalysed by 3-isopropylmalate/(R)-2-methylmalate dehydratase large subunit: leuC (E2348C_0077); 3-isopropylmalate/(R)-2-methylmalate dehydratase small subunit: leuD (E2348C_0076).
(3) 2-Methylmaleate <=> D-erythro-3-Methylmalate. 2-Methylmaleate + H2O <=> D-erythro-3-Methylmalate (R03898, EC 4.2.1.35). Catalysed by 3-isopropylmalate/(R)-2-methylmalate dehydratase large subunit: leuC; 3-isopropylmalate/(R)-2-methylmalate dehydratase small subunit: leuD.
(4) D-erythro-3-Methylmalate <=> 2-Oxobutanoate. 2-Oxobutanoate + CO2 + NADH + H+ <=> D-erythro-3-Methylmalate + NAD+ (R00994, EC 1.1.1.85). Catalysed by 3-isopropylmalate dehydrogenase: leuB (E2348C_0078).

Further reactions:
  Pyruvate => (S)-2-Acetolactate. (S)-2-Acetolactate + CO2 <=> 2 Pyruvate (R00226, EC 2.2.1.6). Catalysed by acetolactate synthase I/II/III large subunit: ilvI (E2348C_0082), ilvB (E2348C_3986), ilvG (E2348C_4070); acetolactate synthase I/III small subunit: ilvH (E2348C_0083), ilvN (E2348C_3985); acetolactate synthase II small subunit: ilvM (E2348C_4071).
  L-threo-3-Methylaspartate <=> L-Glutamate (R00262, EC 5.4.99.1). Catalysed by methylaspartate mutase sigma subunit: E2348C_0612.
  Itaconate <=> Itaconyl-CoA. ATP + Itaconate + CoA <=> ADP + Orthophosphate + Itaconyl-CoA (R02404, EC 6.2.1.5). Catalysed by succinyl-CoA synthetase alpha subunit: E2348C_4374, sucD (E2348C_0608); succinyl-CoA synthetase beta subunit: E2348C_4373, sucC (E2348C_0607).
